pcSecPichia_NG (edkerk/pcSecYeastSpecies): Reactions with no subsystem (part 113 of 116)
Organism: Komagataella phaffii GS115
18053 reactions and 849 genes.

17933. r_PAS_chr2-2_0229_peptide_translation
   638 H2O + 319 ATP + 319 GTP + 3 L-Tyrosyl-tRNA(Tyr) + 6 L-Alanyl-tRNA(Ala) + 2 L-Arginyl-tRNA(Arg) + 6 L-Asparaginyl-tRNA(Asn) + 3 L-Glutaminyl-tRNA(Gln) + 9 Glycyl-tRNA(Gly) + 2 L-Histidyl-tRNA(His) + 6 L-Isoleucyl-tRNA(Ile) + 14 L-Leucyl-tRNA(Leu) + 19 L-Lysine-tRNA (Lys) + 3 L-Methionyl-tRNA (Met) + 8 L-Phenylalanyl-tRNA(Phe) + 6 L-Prolyl-tRNA(Pro) + 17 L-Seryl-tRNA(Ser) + 10 L-Threonyl-tRNA(Thr) + 20 L-Valyl-tRNA(Val) + 9 L-Aspartyl-tRNA(Asp) + 16 L-Glutamyl-tRNA(Glu) => 638 H+ + 638 Phosphate + 319 ADP + 319 GDP + 3 tRNA(Tyr) + 6 tRNA(Ala) + 2 tRNA(Arg) + 6 tRNA(Asn) + 3 tRNA(Gln) + 9 tRNA(Gly) + 2 tRNA(His) + 6 tRNA(Ile) + 14 tRNA(Leu) + 19 tRNA(Lys) + 3 tRNA(Met) + 8 tRNA(Phe) + 6 tRNA(Pro) + 17 tRNA(Ser) + 10 tRNA(Thr) + 20 tRNA(Val) + 9 tRNA(Asp) + 16 tRNA (Glu) + PAS_chr2-2_0229_peptide  (cytoplasm)

17934. r_PAS_chr2-2_0242_peptide_translation
   738 H2O + 369 ATP + 369 GTP + 6 L-Tyrosyl-tRNA(Tyr) + 5 L-Alanyl-tRNA(Ala) + 13 L-Arginyl-tRNA(Arg) + 6 L-Asparaginyl-tRNA(Asn) + 2 L-Cysteinyl-tRNA(Cys) + 11 L-Glutaminyl-tRNA(Gln) + 6 Glycyl-tRNA(Gly) + 7 L-Histidyl-tRNA(His) + 9 L-Isoleucyl-tRNA(Ile) + 20 L-Leucyl-tRNA(Leu) + 23 L-Lysine-tRNA (Lys) + 8 L-Methionyl-tRNA (Met) + 8 L-Phenylalanyl-tRNA(Phe) + 4 L-Prolyl-tRNA(Pro) + 11 L-Seryl-tRNA(Ser) + 5 L-Threonyl-tRNA(Thr) + 2 L-Tryptophanyl-tRNA(Trp) + 15 L-Valyl-tRNA(Val) + 15 L-Aspartyl-tRNA(Asp) + 8 L-Glutamyl-tRNA(Glu) => 738 H+ + 738 Phosphate + 369 ADP + 369 GDP + 6 tRNA(Tyr) + 5 tRNA(Ala) + 13 tRNA(Arg) + 6 tRNA(Asn) + 2 tRNA(Cys) + 11 tRNA(Gln) + 6 tRNA(Gly) + 7 tRNA(His) + 9 tRNA(Ile) + 20 tRNA(Leu) + 23 tRNA(Lys) + 8 tRNA(Met) + 8 tRNA(Phe) + 4 tRNA(Pro) + 11 tRNA(Ser) + 5 tRNA(Thr) + 2 tRNA(Trp) + 15 tRNA(Val) + 15 tRNA(Asp) + 8 tRNA (Glu) + PAS_chr2-2_0242_peptide  (cytoplasm)

17935. r_PAS_chr2-2_0247_peptide_translation
   890 H2O + 445 ATP + 445 GTP + 14 L-Tyrosyl-tRNA(Tyr) + 3 L-Alanyl-tRNA(Ala) + 12 L-Arginyl-tRNA(Arg) + 5 L-Asparaginyl-tRNA(Asn) + 6 L-Cysteinyl-tRNA(Cys) + 8 L-Glutaminyl-tRNA(Gln) + 12 Glycyl-tRNA(Gly) + 5 L-Histidyl-tRNA(His) + 17 L-Isoleucyl-tRNA(Ile) + 20 L-Leucyl-tRNA(Leu) + 13 L-Lysine-tRNA (Lys) + 7 L-Methionyl-tRNA (Met) + 13 L-Phenylalanyl-tRNA(Phe) + 13 L-Prolyl-tRNA(Pro) + 17 L-Seryl-tRNA(Ser) + 14 L-Threonyl-tRNA(Thr) + 3 L-Tryptophanyl-tRNA(Trp) + 6 L-Valyl-tRNA(Val) + 21 L-Aspartyl-tRNA(Asp) + 13 L-Glutamyl-tRNA(Glu) => 890 H+ + 890 Phosphate + 445 ADP + 445 GDP + 14 tRNA(Tyr) + 3 tRNA(Ala) + 12 tRNA(Arg) + 5 tRNA(Asn) + 6 tRNA(Cys) + 8 tRNA(Gln) + 12 tRNA(Gly) + 5 tRNA(His) + 17 tRNA(Ile) + 20 tRNA(Leu) + 13 tRNA(Lys) + 7 tRNA(Met) + 13 tRNA(Phe) + 13 tRNA(Pro) + 17 tRNA(Ser) + 14 tRNA(Thr) + 3 tRNA(Trp) + 6 tRNA(Val) + 21 tRNA(Asp) + 13 tRNA (Glu) + PAS_chr2-2_0247_peptide  (cytoplasm)

17936. r_PAS_chr2-2_0257_peptide_translation
   478 H2O + 239 ATP + 239 GTP + 2 L-Tyrosyl-tRNA(Tyr) + 6 L-Alanyl-tRNA(Ala) + 8 L-Arginyl-tRNA(Arg) + 5 L-Asparaginyl-tRNA(Asn) + 10 L-Glutaminyl-tRNA(Gln) + 4 Glycyl-tRNA(Gly) + 2 L-Histidyl-tRNA(His) + 12 L-Isoleucyl-tRNA(Ile) + 6 L-Leucyl-tRNA(Leu) + 13 L-Lysine-tRNA (Lys) + 5 L-Methionyl-tRNA (Met) + L-Phenylalanyl-tRNA(Phe) + 5 L-Prolyl-tRNA(Pro) + 7 L-Seryl-tRNA(Ser) + 11 L-Threonyl-tRNA(Thr) + L-Tryptophanyl-tRNA(Trp) + 9 L-Valyl-tRNA(Val) + 7 L-Aspartyl-tRNA(Asp) + 5 L-Glutamyl-tRNA(Glu) => 478 H+ + 478 Phosphate + 239 ADP + 239 GDP + 2 tRNA(Tyr) + 6 tRNA(Ala) + 8 tRNA(Arg) + 5 tRNA(Asn) + 10 tRNA(Gln) + 4 tRNA(Gly) + 2 tRNA(His) + 12 tRNA(Ile) + 6 tRNA(Leu) + 13 tRNA(Lys) + 5 tRNA(Met) + tRNA(Phe) + 5 tRNA(Pro) + 7 tRNA(Ser) + 11 tRNA(Thr) + tRNA(Trp) + 9 tRNA(Val) + 7 tRNA(Asp) + 5 tRNA (Glu) + PAS_chr2-2_0257_peptide  (cytoplasm)

17937. r_PAS_chr2-2_0326_peptide_translation
   438 H2O + 219 ATP + 219 GTP + 4 L-Tyrosyl-tRNA(Tyr) + 13 L-Alanyl-tRNA(Ala) + 6 L-Arginyl-tRNA(Arg) + L-Asparaginyl-tRNA(Asn) + 7 L-Glutaminyl-tRNA(Gln) + 5 Glycyl-tRNA(Gly) + 2 L-Histidyl-tRNA(His) + 6 L-Isoleucyl-tRNA(Ile) + 7 L-Leucyl-tRNA(Leu) + 17 L-Lysine-tRNA (Lys) + 5 L-Methionyl-tRNA (Met) + 4 L-Prolyl-tRNA(Pro) + 9 L-Seryl-tRNA(Ser) + 3 L-Threonyl-tRNA(Thr) + L-Tryptophanyl-tRNA(Trp) + 10 L-Valyl-tRNA(Val) + 5 L-Aspartyl-tRNA(Asp) + 4 L-Glutamyl-tRNA(Glu) => 438 H+ + 438 Phosphate + 219 ADP + 219 GDP + 4 tRNA(Tyr) + 13 tRNA(Ala) + 6 tRNA(Arg) + tRNA(Asn) + 7 tRNA(Gln) + 5 tRNA(Gly) + 2 tRNA(His) + 6 tRNA(Ile) + 7 tRNA(Leu) + 17 tRNA(Lys) + 5 tRNA(Met) + 4 tRNA(Pro) + 9 tRNA(Ser) + 3 tRNA(Thr) + tRNA(Trp) + 10 tRNA(Val) + 5 tRNA(Asp) + 4 tRNA (Glu) + PAS_chr2-2_0326_peptide  (cytoplasm)

17938. r_PAS_chr2-2_0341_peptide_translation
   1250 H2O + 625 ATP + 625 GTP + 8 L-Tyrosyl-tRNA(Tyr) + 15 L-Alanyl-tRNA(Ala) + 15 L-Arginyl-tRNA(Arg) + 16 L-Asparaginyl-tRNA(Asn) + L-Cysteinyl-tRNA(Cys) + 18 L-Glutaminyl-tRNA(Gln) + 25 Glycyl-tRNA(Gly) + 9 L-Histidyl-tRNA(His) + 18 L-Isoleucyl-tRNA(Ile) + 34 L-Leucyl-tRNA(Leu) + 17 L-Lysine-tRNA (Lys) + 14 L-Methionyl-tRNA (Met) + 6 L-Phenylalanyl-tRNA(Phe) + 9 L-Prolyl-tRNA(Pro) + 24 L-Seryl-tRNA(Ser) + 15 L-Threonyl-tRNA(Thr) + 3 L-Tryptophanyl-tRNA(Trp) + 27 L-Valyl-tRNA(Val) + 18 L-Aspartyl-tRNA(Asp) + 20 L-Glutamyl-tRNA(Glu) => 1250 H+ + 1250 Phosphate + 625 ADP + 625 GDP + 8 tRNA(Tyr) + 15 tRNA(Ala) + 15 tRNA(Arg) + 16 tRNA(Asn) + tRNA(Cys) + 18 tRNA(Gln) + 25 tRNA(Gly) + 9 tRNA(His) + 18 tRNA(Ile) + 34 tRNA(Leu) + 17 tRNA(Lys) + 14 tRNA(Met) + 6 tRNA(Phe) + 9 tRNA(Pro) + 24 tRNA(Ser) + 15 tRNA(Thr) + 3 tRNA(Trp) + 27 tRNA(Val) + 18 tRNA(Asp) + 20 tRNA (Glu) + PAS_chr2-2_0341_peptide  (cytoplasm)

17939. r_PAS_chr2-2_0379_peptide_translation
   2438 H2O + 1219 ATP + 1219 GTP + 15 L-Tyrosyl-tRNA(Tyr) + 53 L-Alanyl-tRNA(Ala) + 35 L-Arginyl-tRNA(Arg) + 31 L-Asparaginyl-tRNA(Asn) + 5 L-Cysteinyl-tRNA(Cys) + 20 L-Glutaminyl-tRNA(Gln) + 28 Glycyl-tRNA(Gly) + 9 L-Histidyl-tRNA(His) + 33 L-Isoleucyl-tRNA(Ile) + 48 L-Leucyl-tRNA(Leu) + 53 L-Lysine-tRNA (Lys) + 10 L-Methionyl-tRNA (Met) + 26 L-Phenylalanyl-tRNA(Phe) + 30 L-Prolyl-tRNA(Pro) + 42 L-Seryl-tRNA(Ser) + 29 L-Threonyl-tRNA(Thr) + L-Tryptophanyl-tRNA(Trp) + 37 L-Valyl-tRNA(Val) + 46 L-Aspartyl-tRNA(Asp) + 58 L-Glutamyl-tRNA(Glu) => 2438 H+ + 2438 Phosphate + 1219 ADP + 1219 GDP + 15 tRNA(Tyr) + 53 tRNA(Ala) + 35 tRNA(Arg) + 31 tRNA(Asn) + 5 tRNA(Cys) + 20 tRNA(Gln) + 28 tRNA(Gly) + 9 tRNA(His) + 33 tRNA(Ile) + 48 tRNA(Leu) + 53 tRNA(Lys) + 10 tRNA(Met) + 26 tRNA(Phe) + 30 tRNA(Pro) + 42 tRNA(Ser) + 29 tRNA(Thr) + tRNA(Trp) + 37 tRNA(Val) + 46 tRNA(Asp) + 58 tRNA (Glu) + PAS_chr2-2_0379_peptide  (cytoplasm)

17940. r_PAS_chr2-2_0412_peptide_translation
   802 H2O + 401 ATP + 401 GTP + 4 L-Tyrosyl-tRNA(Tyr) + 16 L-Alanyl-tRNA(Ala) + 22 L-Arginyl-tRNA(Arg) + 10 L-Asparaginyl-tRNA(Asn) + 4 L-Cysteinyl-tRNA(Cys) + 10 L-Glutaminyl-tRNA(Gln) + 5 Glycyl-tRNA(Gly) + 3 L-Histidyl-tRNA(His) + 7 L-Isoleucyl-tRNA(Ile) + 15 L-Leucyl-tRNA(Leu) + 26 L-Lysine-tRNA (Lys) + 7 L-Methionyl-tRNA (Met) + 9 L-Phenylalanyl-tRNA(Phe) + 4 L-Prolyl-tRNA(Pro) + 11 L-Seryl-tRNA(Ser) + 9 L-Threonyl-tRNA(Thr) + L-Tryptophanyl-tRNA(Trp) + 10 L-Valyl-tRNA(Val) + 7 L-Aspartyl-tRNA(Asp) + 20 L-Glutamyl-tRNA(Glu) => 802 H+ + 802 Phosphate + 401 ADP + 401 GDP + 4 tRNA(Tyr) + 16 tRNA(Ala) + 22 tRNA(Arg) + 10 tRNA(Asn) + 4 tRNA(Cys) + 10 tRNA(Gln) + 5 tRNA(Gly) + 3 tRNA(His) + 7 tRNA(Ile) + 15 tRNA(Leu) + 26 tRNA(Lys) + 7 tRNA(Met) + 9 tRNA(Phe) + 4 tRNA(Pro) + 11 tRNA(Ser) + 9 tRNA(Thr) + tRNA(Trp) + 10 tRNA(Val) + 7 tRNA(Asp) + 20 tRNA (Glu) + PAS_chr2-2_0412_peptide  (cytoplasm)

17941. r_PAS_chr2-2_0476_peptide_translation
   1650 H2O + 825 ATP + 825 GTP + 10 L-Tyrosyl-tRNA(Tyr) + 18 L-Alanyl-tRNA(Ala) + 7 L-Arginyl-tRNA(Arg) + 11 L-Asparaginyl-tRNA(Asn) + L-Cysteinyl-tRNA(Cys) + 7 L-Glutaminyl-tRNA(Gln) + 29 Glycyl-tRNA(Gly) + 2 L-Histidyl-tRNA(His) + 25 L-Isoleucyl-tRNA(Ile) + 27 L-Leucyl-tRNA(Leu) + 52 L-Lysine-tRNA (Lys) + 4 L-Methionyl-tRNA (Met) + 11 L-Phenylalanyl-tRNA(Phe) + 25 L-Prolyl-tRNA(Pro) + 29 L-Seryl-tRNA(Ser) + 20 L-Threonyl-tRNA(Thr) + L-Tryptophanyl-tRNA(Trp) + 25 L-Valyl-tRNA(Val) + 48 L-Aspartyl-tRNA(Asp) + 60 L-Glutamyl-tRNA(Glu) => 1650 H+ + 1650 Phosphate + 825 ADP + 825 GDP + 10 tRNA(Tyr) + 18 tRNA(Ala) + 7 tRNA(Arg) + 11 tRNA(Asn) + tRNA(Cys) + 7 tRNA(Gln) + 29 tRNA(Gly) + 2 tRNA(His) + 25 tRNA(Ile) + 27 tRNA(Leu) + 52 tRNA(Lys) + 4 tRNA(Met) + 11 tRNA(Phe) + 25 tRNA(Pro) + 29 tRNA(Ser) + 20 tRNA(Thr) + tRNA(Trp) + 25 tRNA(Val) + 48 tRNA(Asp) + 60 tRNA (Glu) + PAS_chr2-2_0476_peptide  (cytoplasm)

17942. r_PAS_chr3_0038_peptide_translation
   1206 H2O + 603 ATP + 603 GTP + 5 L-Tyrosyl-tRNA(Tyr) + 12 L-Alanyl-tRNA(Ala) + 20 L-Arginyl-tRNA(Arg) + 14 L-Asparaginyl-tRNA(Asn) + L-Cysteinyl-tRNA(Cys) + 19 L-Glutaminyl-tRNA(Gln) + 11 Glycyl-tRNA(Gly) + 5 L-Histidyl-tRNA(His) + 20 L-Isoleucyl-tRNA(Ile) + 31 L-Leucyl-tRNA(Leu) + 28 L-Lysine-tRNA (Lys) + 6 L-Methionyl-tRNA (Met) + 10 L-Phenylalanyl-tRNA(Phe) + 14 L-Prolyl-tRNA(Pro) + 20 L-Seryl-tRNA(Ser) + 10 L-Threonyl-tRNA(Thr) + L-Tryptophanyl-tRNA(Trp) + 26 L-Valyl-tRNA(Val) + 12 L-Aspartyl-tRNA(Asp) + 36 L-Glutamyl-tRNA(Glu) => 1206 H+ + 1206 Phosphate + 603 ADP + 603 GDP + 5 tRNA(Tyr) + 12 tRNA(Ala) + 20 tRNA(Arg) + 14 tRNA(Asn) + tRNA(Cys) + 19 tRNA(Gln) + 11 tRNA(Gly) + 5 tRNA(His) + 20 tRNA(Ile) + 31 tRNA(Leu) + 28 tRNA(Lys) + 6 tRNA(Met) + 10 tRNA(Phe) + 14 tRNA(Pro) + 20 tRNA(Ser) + 10 tRNA(Thr) + tRNA(Trp) + 26 tRNA(Val) + 12 tRNA(Asp) + 36 tRNA (Glu) + PAS_chr3_0038_peptide  (cytoplasm)

17943. r_PAS_chr3_0054_peptide_translation
   730 H2O + 365 ATP + 365 GTP + 11 L-Tyrosyl-tRNA(Tyr) + 9 L-Alanyl-tRNA(Ala) + 18 L-Arginyl-tRNA(Arg) + 4 L-Asparaginyl-tRNA(Asn) + 7 L-Glutaminyl-tRNA(Gln) + 6 Glycyl-tRNA(Gly) + 5 L-Histidyl-tRNA(His) + 10 L-Isoleucyl-tRNA(Ile) + 12 L-Leucyl-tRNA(Leu) + 16 L-Lysine-tRNA (Lys) + 5 L-Methionyl-tRNA (Met) + 8 L-Phenylalanyl-tRNA(Phe) + 10 L-Prolyl-tRNA(Pro) + 11 L-Seryl-tRNA(Ser) + 13 L-Threonyl-tRNA(Thr) + 2 L-Tryptophanyl-tRNA(Trp) + 15 L-Valyl-tRNA(Val) + 7 L-Aspartyl-tRNA(Asp) + 13 L-Glutamyl-tRNA(Glu) => 730 H+ + 730 Phosphate + 365 ADP + 365 GDP + 11 tRNA(Tyr) + 9 tRNA(Ala) + 18 tRNA(Arg) + 4 tRNA(Asn) + 7 tRNA(Gln) + 6 tRNA(Gly) + 5 tRNA(His) + 10 tRNA(Ile) + 12 tRNA(Leu) + 16 tRNA(Lys) + 5 tRNA(Met) + 8 tRNA(Phe) + 10 tRNA(Pro) + 11 tRNA(Ser) + 13 tRNA(Thr) + 2 tRNA(Trp) + 15 tRNA(Val) + 7 tRNA(Asp) + 13 tRNA (Glu) + PAS_chr3_0054_peptide  (cytoplasm)

17944. r_PAS_chr3_0065_peptide_translation
   6782 H2O + 3391 ATP + 3391 GTP + 35 L-Tyrosyl-tRNA(Tyr) + 83 L-Alanyl-tRNA(Ala) + 71 L-Arginyl-tRNA(Arg) + 67 L-Asparaginyl-tRNA(Asn) + 9 L-Cysteinyl-tRNA(Cys) + 63 L-Glutaminyl-tRNA(Gln) + 93 Glycyl-tRNA(Gly) + 25 L-Histidyl-tRNA(His) + 112 L-Isoleucyl-tRNA(Ile) + 152 L-Leucyl-tRNA(Leu) + 152 L-Lysine-tRNA (Lys) + 27 L-Methionyl-tRNA (Met) + 83 L-Phenylalanyl-tRNA(Phe) + 56 L-Prolyl-tRNA(Pro) + 149 L-Seryl-tRNA(Ser) + 112 L-Threonyl-tRNA(Thr) + 14 L-Tryptophanyl-tRNA(Trp) + 140 L-Valyl-tRNA(Val) + 123 L-Aspartyl-tRNA(Asp) + 129 L-Glutamyl-tRNA(Glu) => 6782 H+ + 6782 Phosphate + 3391 ADP + 3391 GDP + 35 tRNA(Tyr) + 83 tRNA(Ala) + 71 tRNA(Arg) + 67 tRNA(Asn) + 9 tRNA(Cys) + 63 tRNA(Gln) + 93 tRNA(Gly) + 25 tRNA(His) + 112 tRNA(Ile) + 152 tRNA(Leu) + 152 tRNA(Lys) + 27 tRNA(Met) + 83 tRNA(Phe) + 56 tRNA(Pro) + 149 tRNA(Ser) + 112 tRNA(Thr) + 14 tRNA(Trp) + 140 tRNA(Val) + 123 tRNA(Asp) + 129 tRNA (Glu) + PAS_chr3_0065_peptide  (cytoplasm)

17945. r_PAS_chr3_0091_peptide_translation
   822 H2O + 411 ATP + 411 GTP + 5 L-Tyrosyl-tRNA(Tyr) + 28 L-Alanyl-tRNA(Ala) + 29 L-Arginyl-tRNA(Arg) + 9 L-Asparaginyl-tRNA(Asn) + 9 L-Glutaminyl-tRNA(Gln) + 10 Glycyl-tRNA(Gly) + 7 L-Histidyl-tRNA(His) + 10 L-Isoleucyl-tRNA(Ile) + 15 L-Leucyl-tRNA(Leu) + 24 L-Lysine-tRNA (Lys) + 4 L-Methionyl-tRNA (Met) + 3 L-Phenylalanyl-tRNA(Phe) + 4 L-Prolyl-tRNA(Pro) + 10 L-Seryl-tRNA(Ser) + 9 L-Threonyl-tRNA(Thr) + 2 L-Tryptophanyl-tRNA(Trp) + 7 L-Valyl-tRNA(Val) + 5 L-Aspartyl-tRNA(Asp) + 15 L-Glutamyl-tRNA(Glu) => 822 H+ + 822 Phosphate + 411 ADP + 411 GDP + 5 tRNA(Tyr) + 28 tRNA(Ala) + 29 tRNA(Arg) + 9 tRNA(Asn) + 9 tRNA(Gln) + 10 tRNA(Gly) + 7 tRNA(His) + 10 tRNA(Ile) + 15 tRNA(Leu) + 24 tRNA(Lys) + 4 tRNA(Met) + 3 tRNA(Phe) + 4 tRNA(Pro) + 10 tRNA(Ser) + 9 tRNA(Thr) + 2 tRNA(Trp) + 7 tRNA(Val) + 5 tRNA(Asp) + 15 tRNA (Glu) + PAS_chr3_0091_peptide  (cytoplasm)

17946. r_PAS_chr3_0094_peptide_translation
   4002 H2O + 2001 ATP + 2001 GTP + 25 L-Tyrosyl-tRNA(Tyr) + 48 L-Alanyl-tRNA(Ala) + 32 L-Arginyl-tRNA(Arg) + 52 L-Asparaginyl-tRNA(Asn) + 3 L-Cysteinyl-tRNA(Cys) + 38 L-Glutaminyl-tRNA(Gln) + 36 Glycyl-tRNA(Gly) + 23 L-Histidyl-tRNA(His) + 53 L-Isoleucyl-tRNA(Ile) + 104 L-Leucyl-tRNA(Leu) + 108 L-Lysine-tRNA (Lys) + 20 L-Methionyl-tRNA (Met) + 34 L-Phenylalanyl-tRNA(Phe) + 40 L-Prolyl-tRNA(Pro) + 108 L-Seryl-tRNA(Ser) + 57 L-Threonyl-tRNA(Thr) + 5 L-Tryptophanyl-tRNA(Trp) + 57 L-Valyl-tRNA(Val) + 85 L-Aspartyl-tRNA(Asp) + 72 L-Glutamyl-tRNA(Glu) => 4002 H+ + 4002 Phosphate + 2001 ADP + 2001 GDP + 25 tRNA(Tyr) + 48 tRNA(Ala) + 32 tRNA(Arg) + 52 tRNA(Asn) + 3 tRNA(Cys) + 38 tRNA(Gln) + 36 tRNA(Gly) + 23 tRNA(His) + 53 tRNA(Ile) + 104 tRNA(Leu) + 108 tRNA(Lys) + 20 tRNA(Met) + 34 tRNA(Phe) + 40 tRNA(Pro) + 108 tRNA(Ser) + 57 tRNA(Thr) + 5 tRNA(Trp) + 57 tRNA(Val) + 85 tRNA(Asp) + 72 tRNA (Glu) + PAS_chr3_0094_peptide  (cytoplasm)

17947. r_PAS_chr3_0110_peptide_translation
   2622 H2O + 1311 ATP + 1311 GTP + 19 L-Tyrosyl-tRNA(Tyr) + 35 L-Alanyl-tRNA(Ala) + 39 L-Arginyl-tRNA(Arg) + 30 L-Asparaginyl-tRNA(Asn) + 3 L-Cysteinyl-tRNA(Cys) + 23 L-Glutaminyl-tRNA(Gln) + 19 Glycyl-tRNA(Gly) + 7 L-Histidyl-tRNA(His) + 31 L-Isoleucyl-tRNA(Ile) + 33 L-Leucyl-tRNA(Leu) + 89 L-Lysine-tRNA (Lys) + 14 L-Methionyl-tRNA (Met) + 24 L-Phenylalanyl-tRNA(Phe) + 18 L-Prolyl-tRNA(Pro) + 64 L-Seryl-tRNA(Ser) + 27 L-Threonyl-tRNA(Thr) + 2 L-Tryptophanyl-tRNA(Trp) + 26 L-Valyl-tRNA(Val) + 73 L-Aspartyl-tRNA(Asp) + 79 L-Glutamyl-tRNA(Glu) => 2622 H+ + 2622 Phosphate + 1311 ADP + 1311 GDP + 19 tRNA(Tyr) + 35 tRNA(Ala) + 39 tRNA(Arg) + 30 tRNA(Asn) + 3 tRNA(Cys) + 23 tRNA(Gln) + 19 tRNA(Gly) + 7 tRNA(His) + 31 tRNA(Ile) + 33 tRNA(Leu) + 89 tRNA(Lys) + 14 tRNA(Met) + 24 tRNA(Phe) + 18 tRNA(Pro) + 64 tRNA(Ser) + 27 tRNA(Thr) + 2 tRNA(Trp) + 26 tRNA(Val) + 73 tRNA(Asp) + 79 tRNA (Glu) + PAS_chr3_0110_peptide  (cytoplasm)

17948. r_PAS_chr3_0117_peptide_translation
   5126 H2O + 2563 ATP + 2563 GTP + 52 L-Tyrosyl-tRNA(Tyr) + 58 L-Alanyl-tRNA(Ala) + 60 L-Arginyl-tRNA(Arg) + 65 L-Asparaginyl-tRNA(Asn) + 15 L-Cysteinyl-tRNA(Cys) + 58 L-Glutaminyl-tRNA(Gln) + 36 Glycyl-tRNA(Gly) + 22 L-Histidyl-tRNA(His) + 90 L-Isoleucyl-tRNA(Ile) + 140 L-Leucyl-tRNA(Leu) + 77 L-Lysine-tRNA (Lys) + 8 L-Methionyl-tRNA (Met) + 73 L-Phenylalanyl-tRNA(Phe) + 65 L-Prolyl-tRNA(Pro) + 115 L-Seryl-tRNA(Ser) + 75 L-Threonyl-tRNA(Thr) + 7 L-Tryptophanyl-tRNA(Trp) + 69 L-Valyl-tRNA(Val) + 93 L-Aspartyl-tRNA(Asp) + 103 L-Glutamyl-tRNA(Glu) => 5126 H+ + 5126 Phosphate + 2563 ADP + 2563 GDP + 52 tRNA(Tyr) + 58 tRNA(Ala) + 60 tRNA(Arg) + 65 tRNA(Asn) + 15 tRNA(Cys) + 58 tRNA(Gln) + 36 tRNA(Gly) + 22 tRNA(His) + 90 tRNA(Ile) + 140 tRNA(Leu) + 77 tRNA(Lys) + 8 tRNA(Met) + 73 tRNA(Phe) + 65 tRNA(Pro) + 115 tRNA(Ser) + 75 tRNA(Thr) + 7 tRNA(Trp) + 69 tRNA(Val) + 93 tRNA(Asp) + 103 tRNA (Glu) + PAS_chr3_0117_peptide  (cytoplasm)

17949. r_PAS_chr3_0131_peptide_translation
   762 H2O + 381 ATP + 381 GTP + 6 L-Tyrosyl-tRNA(Tyr) + 11 L-Alanyl-tRNA(Ala) + 15 L-Arginyl-tRNA(Arg) + 5 L-Asparaginyl-tRNA(Asn) + 5 L-Cysteinyl-tRNA(Cys) + 9 L-Glutaminyl-tRNA(Gln) + 7 Glycyl-tRNA(Gly) + 4 L-Histidyl-tRNA(His) + 14 L-Isoleucyl-tRNA(Ile) + 15 L-Leucyl-tRNA(Leu) + 22 L-Lysine-tRNA (Lys) + 5 L-Methionyl-tRNA (Met) + 7 L-Phenylalanyl-tRNA(Phe) + 12 L-Prolyl-tRNA(Pro) + 9 L-Seryl-tRNA(Ser) + 8 L-Threonyl-tRNA(Thr) + 17 L-Valyl-tRNA(Val) + 13 L-Aspartyl-tRNA(Asp) + 6 L-Glutamyl-tRNA(Glu) => 762 H+ + 762 Phosphate + 381 ADP + 381 GDP + 6 tRNA(Tyr) + 11 tRNA(Ala) + 15 tRNA(Arg) + 5 tRNA(Asn) + 5 tRNA(Cys) + 9 tRNA(Gln) + 7 tRNA(Gly) + 4 tRNA(His) + 14 tRNA(Ile) + 15 tRNA(Leu) + 22 tRNA(Lys) + 5 tRNA(Met) + 7 tRNA(Phe) + 12 tRNA(Pro) + 9 tRNA(Ser) + 8 tRNA(Thr) + 17 tRNA(Val) + 13 tRNA(Asp) + 6 tRNA (Glu) + PAS_chr3_0131_peptide  (cytoplasm)

17950. r_PAS_chr3_0160_peptide_translation
   1178 H2O + 589 ATP + 589 GTP + 8 L-Tyrosyl-tRNA(Tyr) + 19 L-Alanyl-tRNA(Ala) + 16 L-Arginyl-tRNA(Arg) + 17 L-Asparaginyl-tRNA(Asn) + 2 L-Cysteinyl-tRNA(Cys) + 11 L-Glutaminyl-tRNA(Gln) + 12 Glycyl-tRNA(Gly) + 10 L-Histidyl-tRNA(His) + 16 L-Isoleucyl-tRNA(Ile) + 33 L-Leucyl-tRNA(Leu) + 28 L-Lysine-tRNA (Lys) + 7 L-Methionyl-tRNA (Met) + 14 L-Phenylalanyl-tRNA(Phe) + 13 L-Prolyl-tRNA(Pro) + 16 L-Seryl-tRNA(Ser) + 11 L-Threonyl-tRNA(Thr) + 2 L-Tryptophanyl-tRNA(Trp) + 20 L-Valyl-tRNA(Val) + 16 L-Aspartyl-tRNA(Asp) + 23 L-Glutamyl-tRNA(Glu) => 1178 H+ + 1178 Phosphate + 589 ADP + 589 GDP + 8 tRNA(Tyr) + 19 tRNA(Ala) + 16 tRNA(Arg) + 17 tRNA(Asn) + 2 tRNA(Cys) + 11 tRNA(Gln) + 12 tRNA(Gly) + 10 tRNA(His) + 16 tRNA(Ile) + 33 tRNA(Leu) + 28 tRNA(Lys) + 7 tRNA(Met) + 14 tRNA(Phe) + 13 tRNA(Pro) + 16 tRNA(Ser) + 11 tRNA(Thr) + 2 tRNA(Trp) + 20 tRNA(Val) + 16 tRNA(Asp) + 23 tRNA (Glu) + PAS_chr3_0160_peptide  (cytoplasm)

17951. r_PAS_chr3_0194_peptide_translation
   430 H2O + 215 ATP + 215 GTP + 3 L-Tyrosyl-tRNA(Tyr) + 8 L-Alanyl-tRNA(Ala) + 7 L-Arginyl-tRNA(Arg) + L-Asparaginyl-tRNA(Asn) + 5 L-Cysteinyl-tRNA(Cys) + 11 L-Glutaminyl-tRNA(Gln) + 9 Glycyl-tRNA(Gly) + 4 L-Histidyl-tRNA(His) + L-Isoleucyl-tRNA(Ile) + 7 L-Leucyl-tRNA(Leu) + 22 L-Lysine-tRNA (Lys) + 2 L-Methionyl-tRNA (Met) + 5 L-Phenylalanyl-tRNA(Phe) + L-Prolyl-tRNA(Pro) + 2 L-Seryl-tRNA(Ser) + 8 L-Threonyl-tRNA(Thr) + 7 L-Valyl-tRNA(Val) + 2 L-Aspartyl-tRNA(Asp) + 2 L-Glutamyl-tRNA(Glu) => 430 H+ + 430 Phosphate + 215 ADP + 215 GDP + 3 tRNA(Tyr) + 8 tRNA(Ala) + 7 tRNA(Arg) + tRNA(Asn) + 5 tRNA(Cys) + 11 tRNA(Gln) + 9 tRNA(Gly) + 4 tRNA(His) + tRNA(Ile) + 7 tRNA(Leu) + 22 tRNA(Lys) + 2 tRNA(Met) + 5 tRNA(Phe) + tRNA(Pro) + 2 tRNA(Ser) + 8 tRNA(Thr) + 7 tRNA(Val) + 2 tRNA(Asp) + 2 tRNA (Glu) + PAS_chr3_0194_peptide  (cytoplasm)

17952. r_PAS_chr3_0202_peptide_translation
   1954 H2O + 977 ATP + 977 GTP + 16 L-Tyrosyl-tRNA(Tyr) + 30 L-Alanyl-tRNA(Ala) + 19 L-Arginyl-tRNA(Arg) + 28 L-Asparaginyl-tRNA(Asn) + 5 L-Cysteinyl-tRNA(Cys) + 24 L-Glutaminyl-tRNA(Gln) + 30 Glycyl-tRNA(Gly) + 10 L-Histidyl-tRNA(His) + 26 L-Isoleucyl-tRNA(Ile) + 49 L-Leucyl-tRNA(Leu) + 44 L-Lysine-tRNA (Lys) + 15 L-Methionyl-tRNA (Met) + 23 L-Phenylalanyl-tRNA(Phe) + 27 L-Prolyl-tRNA(Pro) + 31 L-Seryl-tRNA(Ser) + 24 L-Threonyl-tRNA(Thr) + 8 L-Tryptophanyl-tRNA(Trp) + 23 L-Valyl-tRNA(Val) + 26 L-Aspartyl-tRNA(Asp) + 30 L-Glutamyl-tRNA(Glu) => 1954 H+ + 1954 Phosphate + 977 ADP + 977 GDP + 16 tRNA(Tyr) + 30 tRNA(Ala) + 19 tRNA(Arg) + 28 tRNA(Asn) + 5 tRNA(Cys) + 24 tRNA(Gln) + 30 tRNA(Gly) + 10 tRNA(His) + 26 tRNA(Ile) + 49 tRNA(Leu) + 44 tRNA(Lys) + 15 tRNA(Met) + 23 tRNA(Phe) + 27 tRNA(Pro) + 31 tRNA(Ser) + 24 tRNA(Thr) + 8 tRNA(Trp) + 23 tRNA(Val) + 26 tRNA(Asp) + 30 tRNA (Glu) + PAS_chr3_0202_peptide  (cytoplasm)

17953. r_PAS_chr3_0207_peptide_translation
   2118 H2O + 1059 ATP + 1059 GTP + 14 L-Tyrosyl-tRNA(Tyr) + 30 L-Alanyl-tRNA(Ala) + 34 L-Arginyl-tRNA(Arg) + 33 L-Asparaginyl-tRNA(Asn) + 9 L-Cysteinyl-tRNA(Cys) + 21 L-Glutaminyl-tRNA(Gln) + 33 Glycyl-tRNA(Gly) + 7 L-Histidyl-tRNA(His) + 23 L-Isoleucyl-tRNA(Ile) + 42 L-Leucyl-tRNA(Leu) + 45 L-Lysine-tRNA (Lys) + 8 L-Methionyl-tRNA (Met) + 21 L-Phenylalanyl-tRNA(Phe) + 16 L-Prolyl-tRNA(Pro) + 50 L-Seryl-tRNA(Ser) + 28 L-Threonyl-tRNA(Thr) + 9 L-Tryptophanyl-tRNA(Trp) + 32 L-Valyl-tRNA(Val) + 34 L-Aspartyl-tRNA(Asp) + 40 L-Glutamyl-tRNA(Glu) => 2118 H+ + 2118 Phosphate + 1059 ADP + 1059 GDP + 14 tRNA(Tyr) + 30 tRNA(Ala) + 34 tRNA(Arg) + 33 tRNA(Asn) + 9 tRNA(Cys) + 21 tRNA(Gln) + 33 tRNA(Gly) + 7 tRNA(His) + 23 tRNA(Ile) + 42 tRNA(Leu) + 45 tRNA(Lys) + 8 tRNA(Met) + 21 tRNA(Phe) + 16 tRNA(Pro) + 50 tRNA(Ser) + 28 tRNA(Thr) + 9 tRNA(Trp) + 32 tRNA(Val) + 34 tRNA(Asp) + 40 tRNA (Glu) + PAS_chr3_0207_peptide  (cytoplasm)

17954. r_PAS_chr3_0212_peptide_translation
   2618 H2O + 1309 ATP + 1309 GTP + 11 L-Tyrosyl-tRNA(Tyr) + 49 L-Alanyl-tRNA(Ala) + 50 L-Arginyl-tRNA(Arg) + 26 L-Asparaginyl-tRNA(Asn) + 2 L-Cysteinyl-tRNA(Cys) + 21 L-Glutaminyl-tRNA(Gln) + 37 Glycyl-tRNA(Gly) + 12 L-Histidyl-tRNA(His) + 28 L-Isoleucyl-tRNA(Ile) + 54 L-Leucyl-tRNA(Leu) + 78 L-Lysine-tRNA (Lys) + 10 L-Methionyl-tRNA (Met) + 27 L-Phenylalanyl-tRNA(Phe) + 21 L-Prolyl-tRNA(Pro) + 40 L-Seryl-tRNA(Ser) + 23 L-Threonyl-tRNA(Thr) + 2 L-Tryptophanyl-tRNA(Trp) + 40 L-Valyl-tRNA(Val) + 48 L-Aspartyl-tRNA(Asp) + 75 L-Glutamyl-tRNA(Glu) => 2618 H+ + 2618 Phosphate + 1309 ADP + 1309 GDP + 11 tRNA(Tyr) + 49 tRNA(Ala) + 50 tRNA(Arg) + 26 tRNA(Asn) + 2 tRNA(Cys) + 21 tRNA(Gln) + 37 tRNA(Gly) + 12 tRNA(His) + 28 tRNA(Ile) + 54 tRNA(Leu) + 78 tRNA(Lys) + 10 tRNA(Met) + 27 tRNA(Phe) + 21 tRNA(Pro) + 40 tRNA(Ser) + 23 tRNA(Thr) + 2 tRNA(Trp) + 40 tRNA(Val) + 48 tRNA(Asp) + 75 tRNA (Glu) + PAS_chr3_0212_peptide  (cytoplasm)

17955. r_PAS_chr3_0223_peptide_translation
   1886 H2O + 943 ATP + 943 GTP + 22 L-Tyrosyl-tRNA(Tyr) + 32 L-Alanyl-tRNA(Ala) + 30 L-Arginyl-tRNA(Arg) + 24 L-Asparaginyl-tRNA(Asn) + 2 L-Cysteinyl-tRNA(Cys) + 14 L-Glutaminyl-tRNA(Gln) + 13 Glycyl-tRNA(Gly) + 12 L-Histidyl-tRNA(His) + 36 L-Isoleucyl-tRNA(Ile) + 63 L-Leucyl-tRNA(Leu) + 29 L-Lysine-tRNA (Lys) + 7 L-Methionyl-tRNA (Met) + 16 L-Phenylalanyl-tRNA(Phe) + 15 L-Prolyl-tRNA(Pro) + 37 L-Seryl-tRNA(Ser) + 27 L-Threonyl-tRNA(Thr) + L-Tryptophanyl-tRNA(Trp) + 27 L-Valyl-tRNA(Val) + 30 L-Aspartyl-tRNA(Asp) + 34 L-Glutamyl-tRNA(Glu) => 1886 H+ + 1886 Phosphate + 943 ADP + 943 GDP + 22 tRNA(Tyr) + 32 tRNA(Ala) + 30 tRNA(Arg) + 24 tRNA(Asn) + 2 tRNA(Cys) + 14 tRNA(Gln) + 13 tRNA(Gly) + 12 tRNA(His) + 36 tRNA(Ile) + 63 tRNA(Leu) + 29 tRNA(Lys) + 7 tRNA(Met) + 16 tRNA(Phe) + 15 tRNA(Pro) + 37 tRNA(Ser) + 27 tRNA(Thr) + tRNA(Trp) + 27 tRNA(Val) + 30 tRNA(Asp) + 34 tRNA (Glu) + PAS_chr3_0223_peptide  (cytoplasm)

17956. r_PAS_chr3_0240_peptide_translation
   1842 H2O + 921 ATP + 921 GTP + 15 L-Tyrosyl-tRNA(Tyr) + 20 L-Alanyl-tRNA(Ala) + 35 L-Arginyl-tRNA(Arg) + 23 L-Asparaginyl-tRNA(Asn) + 4 L-Cysteinyl-tRNA(Cys) + 12 L-Glutaminyl-tRNA(Gln) + 24 Glycyl-tRNA(Gly) + 17 L-Histidyl-tRNA(His) + 25 L-Isoleucyl-tRNA(Ile) + 29 L-Leucyl-tRNA(Leu) + 39 L-Lysine-tRNA (Lys) + 12 L-Methionyl-tRNA (Met) + 14 L-Phenylalanyl-tRNA(Phe) + 14 L-Prolyl-tRNA(Pro) + 50 L-Seryl-tRNA(Ser) + 32 L-Threonyl-tRNA(Thr) + 7 L-Tryptophanyl-tRNA(Trp) + 35 L-Valyl-tRNA(Val) + 28 L-Aspartyl-tRNA(Asp) + 25 L-Glutamyl-tRNA(Glu) => 1842 H+ + 1842 Phosphate + 921 ADP + 921 GDP + 15 tRNA(Tyr) + 20 tRNA(Ala) + 35 tRNA(Arg) + 23 tRNA(Asn) + 4 tRNA(Cys) + 12 tRNA(Gln) + 24 tRNA(Gly) + 17 tRNA(His) + 25 tRNA(Ile) + 29 tRNA(Leu) + 39 tRNA(Lys) + 12 tRNA(Met) + 14 tRNA(Phe) + 14 tRNA(Pro) + 50 tRNA(Ser) + 32 tRNA(Thr) + 7 tRNA(Trp) + 35 tRNA(Val) + 28 tRNA(Asp) + 25 tRNA (Glu) + PAS_chr3_0240_peptide  (cytoplasm)

17957. r_PAS_chr3_0268_peptide_translation
   1478 H2O + 739 ATP + 739 GTP + 10 L-Tyrosyl-tRNA(Tyr) + 13 L-Alanyl-tRNA(Ala) + 18 L-Arginyl-tRNA(Arg) + 14 L-Asparaginyl-tRNA(Asn) + 6 L-Cysteinyl-tRNA(Cys) + 6 L-Glutaminyl-tRNA(Gln) + 32 Glycyl-tRNA(Gly) + 7 L-Histidyl-tRNA(His) + 35 L-Isoleucyl-tRNA(Ile) + 36 L-Leucyl-tRNA(Leu) + 28 L-Lysine-tRNA (Lys) + 6 L-Methionyl-tRNA (Met) + 17 L-Phenylalanyl-tRNA(Phe) + 16 L-Prolyl-tRNA(Pro) + 29 L-Seryl-tRNA(Ser) + 25 L-Threonyl-tRNA(Thr) + 3 L-Tryptophanyl-tRNA(Trp) + 28 L-Valyl-tRNA(Val) + 13 L-Aspartyl-tRNA(Asp) + 27 L-Glutamyl-tRNA(Glu) => 1478 H+ + 1478 Phosphate + 739 ADP + 739 GDP + 10 tRNA(Tyr) + 13 tRNA(Ala) + 18 tRNA(Arg) + 14 tRNA(Asn) + 6 tRNA(Cys) + 6 tRNA(Gln) + 32 tRNA(Gly) + 7 tRNA(His) + 35 tRNA(Ile) + 36 tRNA(Leu) + 28 tRNA(Lys) + 6 tRNA(Met) + 17 tRNA(Phe) + 16 tRNA(Pro) + 29 tRNA(Ser) + 25 tRNA(Thr) + 3 tRNA(Trp) + 28 tRNA(Val) + 13 tRNA(Asp) + 27 tRNA (Glu) + PAS_chr3_0268_peptide  (cytoplasm)

17958. r_PAS_chr3_0290_peptide_translation
   1138 H2O + 569 ATP + 569 GTP + 4 L-Tyrosyl-tRNA(Tyr) + 16 L-Alanyl-tRNA(Ala) + 20 L-Arginyl-tRNA(Arg) + 10 L-Asparaginyl-tRNA(Asn) + 9 L-Glutaminyl-tRNA(Gln) + 20 Glycyl-tRNA(Gly) + 5 L-Histidyl-tRNA(His) + 13 L-Isoleucyl-tRNA(Ile) + 35 L-Leucyl-tRNA(Leu) + 15 L-Lysine-tRNA (Lys) + 7 L-Methionyl-tRNA (Met) + 13 L-Phenylalanyl-tRNA(Phe) + 12 L-Prolyl-tRNA(Pro) + 36 L-Seryl-tRNA(Ser) + 24 L-Threonyl-tRNA(Thr) + 3 L-Tryptophanyl-tRNA(Trp) + 20 L-Valyl-tRNA(Val) + 10 L-Aspartyl-tRNA(Asp) + 12 L-Glutamyl-tRNA(Glu) => 1138 H+ + 1138 Phosphate + 569 ADP + 569 GDP + 4 tRNA(Tyr) + 16 tRNA(Ala) + 20 tRNA(Arg) + 10 tRNA(Asn) + 9 tRNA(Gln) + 20 tRNA(Gly) + 5 tRNA(His) + 13 tRNA(Ile) + 35 tRNA(Leu) + 15 tRNA(Lys) + 7 tRNA(Met) + 13 tRNA(Phe) + 12 tRNA(Pro) + 36 tRNA(Ser) + 24 tRNA(Thr) + 3 tRNA(Trp) + 20 tRNA(Val) + 10 tRNA(Asp) + 12 tRNA (Glu) + PAS_chr3_0290_peptide  (cytoplasm)

17959. r_PAS_chr3_0335_peptide_translation
   374 H2O + 187 ATP + 187 GTP + 4 L-Tyrosyl-tRNA(Tyr) + 13 L-Alanyl-tRNA(Ala) + 8 L-Arginyl-tRNA(Arg) + 5 L-Cysteinyl-tRNA(Cys) + 4 L-Glutaminyl-tRNA(Gln) + 8 Glycyl-tRNA(Gly) + L-Histidyl-tRNA(His) + 3 L-Isoleucyl-tRNA(Ile) + 3 L-Leucyl-tRNA(Leu) + 14 L-Lysine-tRNA (Lys) + 3 L-Methionyl-tRNA (Met) + L-Phenylalanyl-tRNA(Phe) + 6 L-Seryl-tRNA(Ser) + 9 L-Threonyl-tRNA(Thr) + L-Tryptophanyl-tRNA(Trp) + 6 L-Valyl-tRNA(Val) + L-Aspartyl-tRNA(Asp) + 3 L-Glutamyl-tRNA(Glu) => 374 H+ + 374 Phosphate + 187 ADP + 187 GDP + 4 tRNA(Tyr) + 13 tRNA(Ala) + 8 tRNA(Arg) + 5 tRNA(Cys) + 4 tRNA(Gln) + 8 tRNA(Gly) + tRNA(His) + 3 tRNA(Ile) + 3 tRNA(Leu) + 14 tRNA(Lys) + 3 tRNA(Met) + tRNA(Phe) + 6 tRNA(Ser) + 9 tRNA(Thr) + tRNA(Trp) + 6 tRNA(Val) + tRNA(Asp) + 3 tRNA (Glu) + PAS_chr3_0335_peptide  (cytoplasm)

17960. r_PAS_chr3_0344_peptide_translation
   5086 H2O + 2543 ATP + 2543 GTP + 36 L-Tyrosyl-tRNA(Tyr) + 61 L-Alanyl-tRNA(Ala) + 80 L-Arginyl-tRNA(Arg) + 65 L-Asparaginyl-tRNA(Asn) + 10 L-Cysteinyl-tRNA(Cys) + 55 L-Glutaminyl-tRNA(Gln) + 71 Glycyl-tRNA(Gly) + 21 L-Histidyl-tRNA(His) + 85 L-Isoleucyl-tRNA(Ile) + 90 L-Leucyl-tRNA(Leu) + 96 L-Lysine-tRNA (Lys) + 26 L-Methionyl-tRNA (Met) + 50 L-Phenylalanyl-tRNA(Phe) + 62 L-Prolyl-tRNA(Pro) + 106 L-Seryl-tRNA(Ser) + 55 L-Threonyl-tRNA(Thr) + 7 L-Tryptophanyl-tRNA(Trp) + 75 L-Valyl-tRNA(Val) + 99 L-Aspartyl-tRNA(Asp) + 121 L-Glutamyl-tRNA(Glu) => 5086 H+ + 5086 Phosphate + 2543 ADP + 2543 GDP + 36 tRNA(Tyr) + 61 tRNA(Ala) + 80 tRNA(Arg) + 65 tRNA(Asn) + 10 tRNA(Cys) + 55 tRNA(Gln) + 71 tRNA(Gly) + 21 tRNA(His) + 85 tRNA(Ile) + 90 tRNA(Leu) + 96 tRNA(Lys) + 26 tRNA(Met) + 50 tRNA(Phe) + 62 tRNA(Pro) + 106 tRNA(Ser) + 55 tRNA(Thr) + 7 tRNA(Trp) + 75 tRNA(Val) + 99 tRNA(Asp) + 121 tRNA (Glu) + PAS_chr3_0344_peptide  (cytoplasm)

17961. r_PAS_chr3_0432_peptide_translation
   5810 H2O + 2905 ATP + 2905 GTP + 52 L-Tyrosyl-tRNA(Tyr) + 73 L-Alanyl-tRNA(Ala) + 70 L-Arginyl-tRNA(Arg) + 74 L-Asparaginyl-tRNA(Asn) + 7 L-Cysteinyl-tRNA(Cys) + 73 L-Glutaminyl-tRNA(Gln) + 83 Glycyl-tRNA(Gly) + 31 L-Histidyl-tRNA(His) + 94 L-Isoleucyl-tRNA(Ile) + 127 L-Leucyl-tRNA(Leu) + 110 L-Lysine-tRNA (Lys) + 22 L-Methionyl-tRNA (Met) + 73 L-Phenylalanyl-tRNA(Phe) + 74 L-Prolyl-tRNA(Pro) + 105 L-Seryl-tRNA(Ser) + 78 L-Threonyl-tRNA(Thr) + 13 L-Tryptophanyl-tRNA(Trp) + 103 L-Valyl-tRNA(Val) + 77 L-Aspartyl-tRNA(Asp) + 113 L-Glutamyl-tRNA(Glu) => 5810 H+ + 5810 Phosphate + 2905 ADP + 2905 GDP + 52 tRNA(Tyr) + 73 tRNA(Ala) + 70 tRNA(Arg) + 74 tRNA(Asn) + 7 tRNA(Cys) + 73 tRNA(Gln) + 83 tRNA(Gly) + 31 tRNA(His) + 94 tRNA(Ile) + 127 tRNA(Leu) + 110 tRNA(Lys) + 22 tRNA(Met) + 73 tRNA(Phe) + 74 tRNA(Pro) + 105 tRNA(Ser) + 78 tRNA(Thr) + 13 tRNA(Trp) + 103 tRNA(Val) + 77 tRNA(Asp) + 113 tRNA (Glu) + PAS_chr3_0432_peptide  (cytoplasm)

17962. r_PAS_chr3_0450_peptide_translation
   1018 H2O + 509 ATP + 509 GTP + 8 L-Tyrosyl-tRNA(Tyr) + 25 L-Alanyl-tRNA(Ala) + 13 L-Arginyl-tRNA(Arg) + 11 L-Asparaginyl-tRNA(Asn) + L-Cysteinyl-tRNA(Cys) + 12 L-Glutaminyl-tRNA(Gln) + 16 Glycyl-tRNA(Gly) + 3 L-Histidyl-tRNA(His) + 17 L-Isoleucyl-tRNA(Ile) + 22 L-Leucyl-tRNA(Leu) + 20 L-Lysine-tRNA (Lys) + 3 L-Methionyl-tRNA (Met) + 6 L-Phenylalanyl-tRNA(Phe) + 8 L-Prolyl-tRNA(Pro) + 16 L-Seryl-tRNA(Ser) + 14 L-Threonyl-tRNA(Thr) + L-Tryptophanyl-tRNA(Trp) + 24 L-Valyl-tRNA(Val) + 14 L-Aspartyl-tRNA(Asp) + 20 L-Glutamyl-tRNA(Glu) => 1018 H+ + 1018 Phosphate + 509 ADP + 509 GDP + 8 tRNA(Tyr) + 25 tRNA(Ala) + 13 tRNA(Arg) + 11 tRNA(Asn) + tRNA(Cys) + 12 tRNA(Gln) + 16 tRNA(Gly) + 3 tRNA(His) + 17 tRNA(Ile) + 22 tRNA(Leu) + 20 tRNA(Lys) + 3 tRNA(Met) + 6 tRNA(Phe) + 8 tRNA(Pro) + 16 tRNA(Ser) + 14 tRNA(Thr) + tRNA(Trp) + 24 tRNA(Val) + 14 tRNA(Asp) + 20 tRNA (Glu) + PAS_chr3_0450_peptide  (cytoplasm)

17963. r_PAS_chr3_0457_peptide_translation
   1610 H2O + 805 ATP + 805 GTP + 22 L-Tyrosyl-tRNA(Tyr) + 29 L-Alanyl-tRNA(Ala) + 10 L-Arginyl-tRNA(Arg) + 22 L-Asparaginyl-tRNA(Asn) + 4 L-Cysteinyl-tRNA(Cys) + 14 L-Glutaminyl-tRNA(Gln) + 22 Glycyl-tRNA(Gly) + 7 L-Histidyl-tRNA(His) + 27 L-Isoleucyl-tRNA(Ile) + 53 L-Leucyl-tRNA(Leu) + 38 L-Lysine-tRNA (Lys) + 5 L-Methionyl-tRNA (Met) + 14 L-Phenylalanyl-tRNA(Phe) + 11 L-Prolyl-tRNA(Pro) + 25 L-Seryl-tRNA(Ser) + 18 L-Threonyl-tRNA(Thr) + 3 L-Tryptophanyl-tRNA(Trp) + 18 L-Valyl-tRNA(Val) + 31 L-Aspartyl-tRNA(Asp) + 29 L-Glutamyl-tRNA(Glu) => 1610 H+ + 1610 Phosphate + 805 ADP + 805 GDP + 22 tRNA(Tyr) + 29 tRNA(Ala) + 10 tRNA(Arg) + 22 tRNA(Asn) + 4 tRNA(Cys) + 14 tRNA(Gln) + 22 tRNA(Gly) + 7 tRNA(His) + 27 tRNA(Ile) + 53 tRNA(Leu) + 38 tRNA(Lys) + 5 tRNA(Met) + 14 tRNA(Phe) + 11 tRNA(Pro) + 25 tRNA(Ser) + 18 tRNA(Thr) + 3 tRNA(Trp) + 18 tRNA(Val) + 31 tRNA(Asp) + 29 tRNA (Glu) + PAS_chr3_0457_peptide  (cytoplasm)

17964. r_PAS_chr3_0549_peptide_translation
   1330 H2O + 665 ATP + 665 GTP + 23 L-Tyrosyl-tRNA(Tyr) + 15 L-Alanyl-tRNA(Ala) + 19 L-Arginyl-tRNA(Arg) + 12 L-Asparaginyl-tRNA(Asn) + 2 L-Cysteinyl-tRNA(Cys) + 7 L-Glutaminyl-tRNA(Gln) + 13 Glycyl-tRNA(Gly) + 10 L-Histidyl-tRNA(His) + 17 L-Isoleucyl-tRNA(Ile) + 34 L-Leucyl-tRNA(Leu) + 29 L-Lysine-tRNA (Lys) + 10 L-Methionyl-tRNA (Met) + 16 L-Phenylalanyl-tRNA(Phe) + 15 L-Prolyl-tRNA(Pro) + 19 L-Seryl-tRNA(Ser) + 13 L-Threonyl-tRNA(Thr) + 4 L-Tryptophanyl-tRNA(Trp) + 25 L-Valyl-tRNA(Val) + 25 L-Aspartyl-tRNA(Asp) + 24 L-Glutamyl-tRNA(Glu) => 1330 H+ + 1330 Phosphate + 665 ADP + 665 GDP + 23 tRNA(Tyr) + 15 tRNA(Ala) + 19 tRNA(Arg) + 12 tRNA(Asn) + 2 tRNA(Cys) + 7 tRNA(Gln) + 13 tRNA(Gly) + 10 tRNA(His) + 17 tRNA(Ile) + 34 tRNA(Leu) + 29 tRNA(Lys) + 10 tRNA(Met) + 16 tRNA(Phe) + 15 tRNA(Pro) + 19 tRNA(Ser) + 13 tRNA(Thr) + 4 tRNA(Trp) + 25 tRNA(Val) + 25 tRNA(Asp) + 24 tRNA (Glu) + PAS_chr3_0549_peptide  (cytoplasm)

17965. r_PAS_chr3_0573_peptide_translation
   2314 H2O + 1157 ATP + 1157 GTP + 19 L-Tyrosyl-tRNA(Tyr) + 47 L-Alanyl-tRNA(Ala) + 29 L-Arginyl-tRNA(Arg) + 26 L-Asparaginyl-tRNA(Asn) + 29 L-Glutaminyl-tRNA(Gln) + 29 Glycyl-tRNA(Gly) + 5 L-Histidyl-tRNA(His) + 21 L-Isoleucyl-tRNA(Ile) + 48 L-Leucyl-tRNA(Leu) + 63 L-Lysine-tRNA (Lys) + 11 L-Methionyl-tRNA (Met) + 16 L-Phenylalanyl-tRNA(Phe) + 12 L-Prolyl-tRNA(Pro) + 42 L-Seryl-tRNA(Ser) + 22 L-Threonyl-tRNA(Thr) + 3 L-Tryptophanyl-tRNA(Trp) + 23 L-Valyl-tRNA(Val) + 56 L-Aspartyl-tRNA(Asp) + 77 L-Glutamyl-tRNA(Glu) => 2314 H+ + 2314 Phosphate + 1157 ADP + 1157 GDP + 19 tRNA(Tyr) + 47 tRNA(Ala) + 29 tRNA(Arg) + 26 tRNA(Asn) + 29 tRNA(Gln) + 29 tRNA(Gly) + 5 tRNA(His) + 21 tRNA(Ile) + 48 tRNA(Leu) + 63 tRNA(Lys) + 11 tRNA(Met) + 16 tRNA(Phe) + 12 tRNA(Pro) + 42 tRNA(Ser) + 22 tRNA(Thr) + 3 tRNA(Trp) + 23 tRNA(Val) + 56 tRNA(Asp) + 77 tRNA (Glu) + PAS_chr3_0573_peptide  (cytoplasm)

17966. r_PAS_chr3_0596_peptide_translation
   354 H2O + 177 ATP + 177 GTP + 3 L-Tyrosyl-tRNA(Tyr) + 9 L-Alanyl-tRNA(Ala) + 8 L-Arginyl-tRNA(Arg) + 8 L-Asparaginyl-tRNA(Asn) + L-Cysteinyl-tRNA(Cys) + 3 L-Glutaminyl-tRNA(Gln) + 6 Glycyl-tRNA(Gly) + L-Histidyl-tRNA(His) + 5 L-Isoleucyl-tRNA(Ile) + 7 L-Leucyl-tRNA(Leu) + 4 L-Lysine-tRNA (Lys) + 2 L-Methionyl-tRNA (Met) + L-Phenylalanyl-tRNA(Phe) + L-Prolyl-tRNA(Pro) + 7 L-Seryl-tRNA(Ser) + 3 L-Threonyl-tRNA(Thr) + L-Tryptophanyl-tRNA(Trp) + 6 L-Valyl-tRNA(Val) + 6 L-Aspartyl-tRNA(Asp) + 6 L-Glutamyl-tRNA(Glu) => 354 H+ + 354 Phosphate + 177 ADP + 177 GDP + 3 tRNA(Tyr) + 9 tRNA(Ala) + 8 tRNA(Arg) + 8 tRNA(Asn) + tRNA(Cys) + 3 tRNA(Gln) + 6 tRNA(Gly) + tRNA(His) + 5 tRNA(Ile) + 7 tRNA(Leu) + 4 tRNA(Lys) + 2 tRNA(Met) + tRNA(Phe) + tRNA(Pro) + 7 tRNA(Ser) + 3 tRNA(Thr) + tRNA(Trp) + 6 tRNA(Val) + 6 tRNA(Asp) + 6 tRNA (Glu) + PAS_chr3_0596_peptide  (cytoplasm)

17967. r_PAS_chr3_0672_peptide_translation
   3322 H2O + 1661 ATP + 1661 GTP + 20 L-Tyrosyl-tRNA(Tyr) + 46 L-Alanyl-tRNA(Ala) + 45 L-Arginyl-tRNA(Arg) + 40 L-Asparaginyl-tRNA(Asn) + 7 L-Cysteinyl-tRNA(Cys) + 32 L-Glutaminyl-tRNA(Gln) + 40 Glycyl-tRNA(Gly) + 11 L-Histidyl-tRNA(His) + 58 L-Isoleucyl-tRNA(Ile) + 90 L-Leucyl-tRNA(Leu) + 68 L-Lysine-tRNA (Lys) + 20 L-Methionyl-tRNA (Met) + 27 L-Phenylalanyl-tRNA(Phe) + 41 L-Prolyl-tRNA(Pro) + 60 L-Seryl-tRNA(Ser) + 45 L-Threonyl-tRNA(Thr) + 5 L-Tryptophanyl-tRNA(Trp) + 61 L-Valyl-tRNA(Val) + 50 L-Aspartyl-tRNA(Asp) + 64 L-Glutamyl-tRNA(Glu) => 3322 H+ + 3322 Phosphate + 1661 ADP + 1661 GDP + 20 tRNA(Tyr) + 46 tRNA(Ala) + 45 tRNA(Arg) + 40 tRNA(Asn) + 7 tRNA(Cys) + 32 tRNA(Gln) + 40 tRNA(Gly) + 11 tRNA(His) + 58 tRNA(Ile) + 90 tRNA(Leu) + 68 tRNA(Lys) + 20 tRNA(Met) + 27 tRNA(Phe) + 41 tRNA(Pro) + 60 tRNA(Ser) + 45 tRNA(Thr) + 5 tRNA(Trp) + 61 tRNA(Val) + 50 tRNA(Asp) + 64 tRNA (Glu) + PAS_chr3_0672_peptide  (cytoplasm)

17968. r_PAS_chr3_0681_peptide_translation
   858 H2O + 429 ATP + 429 GTP + 9 L-Tyrosyl-tRNA(Tyr) + 10 L-Alanyl-tRNA(Ala) + 9 L-Arginyl-tRNA(Arg) + 10 L-Asparaginyl-tRNA(Asn) + 5 L-Cysteinyl-tRNA(Cys) + 9 L-Glutaminyl-tRNA(Gln) + 7 Glycyl-tRNA(Gly) + 9 L-Histidyl-tRNA(His) + 17 L-Isoleucyl-tRNA(Ile) + 19 L-Leucyl-tRNA(Leu) + 13 L-Lysine-tRNA (Lys) + 8 L-Methionyl-tRNA (Met) + 7 L-Phenylalanyl-tRNA(Phe) + 9 L-Prolyl-tRNA(Pro) + 17 L-Seryl-tRNA(Ser) + 13 L-Threonyl-tRNA(Thr) + 3 L-Tryptophanyl-tRNA(Trp) + 14 L-Valyl-tRNA(Val) + 11 L-Aspartyl-tRNA(Asp) + 15 L-Glutamyl-tRNA(Glu) => 858 H+ + 858 Phosphate + 429 ADP + 429 GDP + 9 tRNA(Tyr) + 10 tRNA(Ala) + 9 tRNA(Arg) + 10 tRNA(Asn) + 5 tRNA(Cys) + 9 tRNA(Gln) + 7 tRNA(Gly) + 9 tRNA(His) + 17 tRNA(Ile) + 19 tRNA(Leu) + 13 tRNA(Lys) + 8 tRNA(Met) + 7 tRNA(Phe) + 9 tRNA(Pro) + 17 tRNA(Ser) + 13 tRNA(Thr) + 3 tRNA(Trp) + 14 tRNA(Val) + 11 tRNA(Asp) + 15 tRNA (Glu) + PAS_chr3_0681_peptide  (cytoplasm)

17969. r_PAS_chr3_0683_peptide_translation
   1170 H2O + 585 ATP + 585 GTP + 7 L-Tyrosyl-tRNA(Tyr) + 21 L-Alanyl-tRNA(Ala) + 20 L-Arginyl-tRNA(Arg) + 13 L-Asparaginyl-tRNA(Asn) + 5 L-Cysteinyl-tRNA(Cys) + 16 L-Glutaminyl-tRNA(Gln) + 18 Glycyl-tRNA(Gly) + 8 L-Histidyl-tRNA(His) + 10 L-Isoleucyl-tRNA(Ile) + 19 L-Leucyl-tRNA(Leu) + 37 L-Lysine-tRNA (Lys) + 9 L-Methionyl-tRNA (Met) + 5 L-Phenylalanyl-tRNA(Phe) + 16 L-Prolyl-tRNA(Pro) + 18 L-Seryl-tRNA(Ser) + 10 L-Threonyl-tRNA(Thr) + 17 L-Valyl-tRNA(Val) + 15 L-Aspartyl-tRNA(Asp) + 28 L-Glutamyl-tRNA(Glu) => 1170 H+ + 1170 Phosphate + 585 ADP + 585 GDP + 7 tRNA(Tyr) + 21 tRNA(Ala) + 20 tRNA(Arg) + 13 tRNA(Asn) + 5 tRNA(Cys) + 16 tRNA(Gln) + 18 tRNA(Gly) + 8 tRNA(His) + 10 tRNA(Ile) + 19 tRNA(Leu) + 37 tRNA(Lys) + 9 tRNA(Met) + 5 tRNA(Phe) + 16 tRNA(Pro) + 18 tRNA(Ser) + 10 tRNA(Thr) + 17 tRNA(Val) + 15 tRNA(Asp) + 28 tRNA (Glu) + PAS_chr3_0683_peptide  (cytoplasm)

17970. r_PAS_chr3_0684_peptide_translation
   2666 H2O + 1333 ATP + 1333 GTP + 15 L-Tyrosyl-tRNA(Tyr) + 41 L-Alanyl-tRNA(Ala) + 45 L-Arginyl-tRNA(Arg) + 37 L-Asparaginyl-tRNA(Asn) + 6 L-Cysteinyl-tRNA(Cys) + 29 L-Glutaminyl-tRNA(Gln) + 21 Glycyl-tRNA(Gly) + 12 L-Histidyl-tRNA(His) + 31 L-Isoleucyl-tRNA(Ile) + 79 L-Leucyl-tRNA(Leu) + 58 L-Lysine-tRNA (Lys) + 15 L-Methionyl-tRNA (Met) + 20 L-Phenylalanyl-tRNA(Phe) + 22 L-Prolyl-tRNA(Pro) + 54 L-Seryl-tRNA(Ser) + 43 L-Threonyl-tRNA(Thr) + 2 L-Tryptophanyl-tRNA(Trp) + 41 L-Valyl-tRNA(Val) + 39 L-Aspartyl-tRNA(Asp) + 56 L-Glutamyl-tRNA(Glu) => 2666 H+ + 2666 Phosphate + 1333 ADP + 1333 GDP + 15 tRNA(Tyr) + 41 tRNA(Ala) + 45 tRNA(Arg) + 37 tRNA(Asn) + 6 tRNA(Cys) + 29 tRNA(Gln) + 21 tRNA(Gly) + 12 tRNA(His) + 31 tRNA(Ile) + 79 tRNA(Leu) + 58 tRNA(Lys) + 15 tRNA(Met) + 20 tRNA(Phe) + 22 tRNA(Pro) + 54 tRNA(Ser) + 43 tRNA(Thr) + 2 tRNA(Trp) + 41 tRNA(Val) + 39 tRNA(Asp) + 56 tRNA (Glu) + PAS_chr3_0684_peptide  (cytoplasm)

17971. r_PAS_chr3_0699_peptide_translation
   1034 H2O + 517 ATP + 517 GTP + 11 L-Tyrosyl-tRNA(Tyr) + 20 L-Alanyl-tRNA(Ala) + 13 L-Arginyl-tRNA(Arg) + 11 L-Asparaginyl-tRNA(Asn) + 3 L-Cysteinyl-tRNA(Cys) + 11 L-Glutaminyl-tRNA(Gln) + 24 Glycyl-tRNA(Gly) + 5 L-Histidyl-tRNA(His) + 21 L-Isoleucyl-tRNA(Ile) + 14 L-Leucyl-tRNA(Leu) + 15 L-Lysine-tRNA (Lys) + 3 L-Methionyl-tRNA (Met) + 8 L-Phenylalanyl-tRNA(Phe) + 8 L-Prolyl-tRNA(Pro) + 17 L-Seryl-tRNA(Ser) + 7 L-Threonyl-tRNA(Thr) + 2 L-Tryptophanyl-tRNA(Trp) + 21 L-Valyl-tRNA(Val) + 21 L-Aspartyl-tRNA(Asp) + 23 L-Glutamyl-tRNA(Glu) => 1034 H+ + 1034 Phosphate + 517 ADP + 517 GDP + 11 tRNA(Tyr) + 20 tRNA(Ala) + 13 tRNA(Arg) + 11 tRNA(Asn) + 3 tRNA(Cys) + 11 tRNA(Gln) + 24 tRNA(Gly) + 5 tRNA(His) + 21 tRNA(Ile) + 14 tRNA(Leu) + 15 tRNA(Lys) + 3 tRNA(Met) + 8 tRNA(Phe) + 8 tRNA(Pro) + 17 tRNA(Ser) + 7 tRNA(Thr) + 2 tRNA(Trp) + 21 tRNA(Val) + 21 tRNA(Asp) + 23 tRNA (Glu) + PAS_chr3_0699_peptide  (cytoplasm)

17972. r_PAS_chr3_0710_peptide_translation
   594 H2O + 297 ATP + 297 GTP + 7 L-Tyrosyl-tRNA(Tyr) + 11 L-Alanyl-tRNA(Ala) + 3 L-Arginyl-tRNA(Arg) + 5 L-Asparaginyl-tRNA(Asn) + 3 L-Cysteinyl-tRNA(Cys) + 3 L-Glutaminyl-tRNA(Gln) + 7 Glycyl-tRNA(Gly) + 4 L-Histidyl-tRNA(His) + 13 L-Isoleucyl-tRNA(Ile) + 12 L-Leucyl-tRNA(Leu) + 12 L-Lysine-tRNA (Lys) + 3 L-Methionyl-tRNA (Met) + 5 L-Phenylalanyl-tRNA(Phe) + 15 L-Prolyl-tRNA(Pro) + 13 L-Seryl-tRNA(Ser) + 8 L-Threonyl-tRNA(Thr) + 3 L-Tryptophanyl-tRNA(Trp) + 5 L-Valyl-tRNA(Val) + 12 L-Aspartyl-tRNA(Asp) + 4 L-Glutamyl-tRNA(Glu) => 594 H+ + 594 Phosphate + 297 ADP + 297 GDP + 7 tRNA(Tyr) + 11 tRNA(Ala) + 3 tRNA(Arg) + 5 tRNA(Asn) + 3 tRNA(Cys) + 3 tRNA(Gln) + 7 tRNA(Gly) + 4 tRNA(His) + 13 tRNA(Ile) + 12 tRNA(Leu) + 12 tRNA(Lys) + 3 tRNA(Met) + 5 tRNA(Phe) + 15 tRNA(Pro) + 13 tRNA(Ser) + 8 tRNA(Thr) + 3 tRNA(Trp) + 5 tRNA(Val) + 12 tRNA(Asp) + 4 tRNA (Glu) + PAS_chr3_0710_peptide  (cytoplasm)